Pentose phosphate pathway in an organism or community that the file does not name
Subsystem of Tepidimicrobiaceae_MAG_09_testmultiplegenomes (TheMEMOLab/SalmonMicrobialGenomeAtlas_SMGA), a genome-scale metabolic model of an organism or community that the file does not name. It holds 11 reactions and 11 genes.

- ATP + 2-deoxy-D-ribose → 2-deoxy-D-ribose 5-phosphate(2-) + ADP + proton in the cytosol. Deoxyribokinase (EC 2.7.1.15), encoded by Tepidimicrobiaceae_MAG_09__testmultiplegenomes.RAST.CDS.733.
- 2-deoxy-D-ribose 5-phosphate(2-) ⇌ Acetaldehyde + Glyceraldehyde 3-phosphate in the cytosol. 2-Deoxy-D-ribose-5-phosphate acetaldehyde-lyase, encoded by Tepidimicrobiaceae_MAG_09__testmultiplegenomes.RAST.CDS.1255.
- Glyceraldehyde 3-phosphate + Sedoheptulose 7-phosphate ⇌ D-Erythrose 4-phosphate + D-Fructose 6-phosphate in the cytosol. Transaldolase (EC 2.2.1.2), encoded by Tepidimicrobiaceae_MAG_09__testmultiplegenomes.RAST.CDS.1648.
- Sedoheptulose 1,7-bisphosphate ⇌ Dihydroxyacetone phosphate + D-Erythrose 4-phosphate in the cytosol. Sedoheptulose 1,7-bisphosphate D-glyceraldehyde-3-phosphate-lyase (EC 4.1.2, 4.1.2.13), encoded by Tepidimicrobiaceae_MAG_09__testmultiplegenomes.RAST.CDS.1647.
- D-Erythrose 4-phosphate + D-xylulose 5-phosphate(2-) ⇌ D-Fructose 6-phosphate + Glyceraldehyde 3-phosphate in the cytosol. Transketolase (EC 2.2.1.1), encoded by Tepidimicrobiaceae_MAG_09__testmultiplegenomes.RAST.CDS.1907 or Tepidimicrobiaceae_MAG_09__testmultiplegenomes.RAST.CDS.1908.
- alpha-D-Ribose 5-phosphate + D-xylulose 5-phosphate(2-) ⇌ Glyceraldehyde 3-phosphate + Sedoheptulose 7-phosphate in the cytosol. Transketolase (EC 2.2.1.1), encoded by Tepidimicrobiaceae_MAG_09__testmultiplegenomes.RAST.CDS.1907 or Tepidimicrobiaceae_MAG_09__testmultiplegenomes.RAST.CDS.1908.
- ATP + Sedoheptulose 7-phosphate → ADP + proton + Sedoheptulose 1,7-bisphosphate in the cytosol. ATPSedoheptulose 7-phosphate 1-phosphotransferase (EC 2.7.1, 2.7.1.11), encoded by Tepidimicrobiaceae_MAG_09__testmultiplegenomes.RAST.CDS.852.
- ATP + D-ribose → ADP + proton + alpha-D-Ribose 5-phosphate in the cytosol. Ribokinase (EC 2.7.1.15), encoded by Tepidimicrobiaceae_MAG_09__testmultiplegenomes.RAST.CDS.733.
- ATP + alpha-D-Ribose 5-phosphate ⇌ AMP + proton + 5-Phospho-alpha-D-ribose 1-diphosphate in the cytosol. Phosphoribosylpyrophosphate Synthetase (EC 2.7.6.1), encoded by Tepidimicrobiaceae_MAG_09__testmultiplegenomes.RAST.CDS.646.
- alpha-D-Ribose 5-phosphate ⇌ D-ribulose 5-phosphate(2-) in the cytosol. Ribose-5-Phosphate Isomerase (EC 5.3.1.6), encoded by Tepidimicrobiaceae_MAG_09__testmultiplegenomes.RAST.CDS.1431.
- D-ribulose 5-phosphate(2-) ⇌ D-xylulose 5-phosphate(2-) in the cytosol. Ribulose 5-Phosphate 3-Epimerase (EC 5.1.3.1), encoded by Tepidimicrobiaceae_MAG_09__testmultiplegenomes.RAST.CDS.33 or Tepidimicrobiaceae_MAG_09__testmultiplegenomes.RAST.CDS.1022.

Genes: Tepidimicrobiaceae_MAG_09__testmultiplegenomes.RAST.CDS.733, Tepidimicrobiaceae_MAG_09__testmultiplegenomes.RAST.CDS.1255, Tepidimicrobiaceae_MAG_09__testmultiplegenomes.RAST.CDS.1647, Tepidimicrobiaceae_MAG_09__testmultiplegenomes.RAST.CDS.852, Tepidimicrobiaceae_MAG_09__testmultiplegenomes.RAST.CDS.646, Tepidimicrobiaceae_MAG_09__testmultiplegenomes.RAST.CDS.33, Tepidimicrobiaceae_MAG_09__testmultiplegenomes.RAST.CDS.1022, Tepidimicrobiaceae_MAG_09__testmultiplegenomes.RAST.CDS.1431, Tepidimicrobiaceae_MAG_09__testmultiplegenomes.RAST.CDS.1648, Tepidimicrobiaceae_MAG_09__testmultiplegenomes.RAST.CDS.1907, Tepidimicrobiaceae_MAG_09__testmultiplegenomes.RAST.CDS.1908